Pathway: Biosynthesis of cofactors - Halobaculum rubrum
KEGG pathway hrm01240
Organism: Halobaculum rubrum (Prokaryotes > Archaea > Methanobacteriota > Halobaculum)
Genes are placed on KEGG's reference pathway by orthology. The organism may not use every step.
Class: Pathway map

[Coenzyme A biosynthesis, archaea, 2-oxoisovalerate => 4-phosphopantoate => CoA (module M00914, complete in this genome)]
1) 3-Methyl-2-oxobutanoic acid => 2-Dehydropantoate. 5,10-Methylenetetrahydrofolate + 3-Methyl-2-oxobutanoic acid + H2O <=> Tetrahydrofolate + 2-Dehydropantoate (R01226, EC 2.1.2.11). Catalysed by 3-methyl-2-oxobutanoate hydroxymethyltransferase: panB (K6T25_15080).
2) 2-Dehydropantoate => (R)-Pantoate. (R)-Pantoate + NADP+ <=> 2-Dehydropantoate + NADPH + H+ (R02472, EC 1.1.1.169). Catalysed by 2-dehydropantoate 2-reductase: K6T25_06450.
3) (R)-Pantoate => (R)-4-Phosphopantoate. ATP + (R)-Pantoate <=> ADP + (R)-4-Phosphopantoate (R09378, EC 2.7.1.169). Catalysed by pantoate kinase: K6T25_05170.
4) (R)-4-Phosphopantoate => D-4'-Phosphopantothenate. ATP + (R)-4-Phosphopantoate + beta-Alanine <=> AMP + Diphosphate + D-4'-Phosphopantothenate (R09379, EC 6.3.2.36). Catalysed by 4-phosphopantoate---beta-alanine ligase: K6T25_05165.
5) D-4'-Phosphopantothenate => (R)-4'-Phosphopantothenoyl-L-cysteine. CTP + D-4'-Phosphopantothenate + L-Cysteine <=> CMP + Diphosphate + (R)-4'-Phosphopantothenoyl-L-cysteine (R04231, EC 6.3.2.5). Catalysed by phosphopantothenoylcysteine decarboxylase / phosphopantothenate---cysteine ligase: coaBC (K6T25_00610).
6) (R)-4'-Phosphopantothenoyl-L-cysteine => Pantetheine 4'-phosphate. (R)-4'-Phosphopantothenoyl-L-cysteine <=> Pantetheine 4'-phosphate + CO2 (R03269, EC 4.1.1.36). Catalysed by phosphopantothenoylcysteine decarboxylase / phosphopantothenate---cysteine ligase: coaBC.
7) Pantetheine 4'-phosphate => Dephospho-CoA. ATP + Pantetheine 4'-phosphate <=> Diphosphate + Dephospho-CoA (R03035, EC 2.7.7.3). Catalysed by pantetheine-phosphate adenylyltransferase: K6T25_11690.
8) Dephospho-CoA => CoA. GTP + Dephospho-CoA <=> GDP + CoA (R12608, EC 2.7.1.237). Catalysed by GTP-dependent dephospho-CoA kinase: K6T25_06805.

[De novo pyrimidine biosynthesis, glutamine (+ PRPP) => UMP (module M00051, complete in this genome)]
1) L-Glutamine => Carbamoyl phosphate. 2 ATP + L-Glutamine + HCO3- + H2O <=> 2 ADP + Orthophosphate + L-Glutamate + Carbamoyl phosphate (R00575, EC 6.3.5.5). Catalysed by carbamoyl-phosphate synthase large subunit: carB (K6T25_02815); carbamoyl-phosphate synthase small subunit: carA (K6T25_08965).
2) Carbamoyl phosphate => N-Carbamoyl-L-aspartate. Carbamoyl phosphate + L-Aspartate <=> Orthophosphate + N-Carbamoyl-L-aspartate (R01397, EC 2.1.3.2). Catalysed by aspartate carbamoyltransferase catalytic subunit: pyrB (K6T25_11295); aspartate carbamoyltransferase regulatory subunit: pyrI (K6T25_11300).
3) N-Carbamoyl-L-aspartate => (S)-Dihydroorotate. (S)-Dihydroorotate + H2O <=> N-Carbamoyl-L-aspartate (R01993, EC 3.5.2.3). Catalysed by dihydroorotase: K6T25_07810.
4) (S)-Dihydroorotate => Orotate. (S)-Dihydroorotate + Quinone <=> Orotate + Hydroquinone (R01868, EC 1.3.5.2). Catalysed by dihydroorotate dehydrogenase: K6T25_07160.
5) Orotate + 5-Phospho-alpha-D-ribose 1-diphosphate => Orotidine 5'-phosphate. Orotidine 5'-phosphate + Diphosphate <=> Orotate + 5-Phospho-alpha-D-ribose 1-diphosphate (R01870, EC 2.4.2.10). Catalysed by orotate phosphoribosyltransferase: pyrE (K6T25_03495).
6) Orotidine 5'-phosphate => UMP. Orotidine 5'-phosphate <=> UMP + CO2 (R00965, EC 4.1.1.23). Catalysed by orotidine-5'-phosphate decarboxylase: pyrF (K6T25_02165).

[F420 biosynthesis, archaea (module M00378, complete in this genome)]
1) 5-Amino-6-(1-D-ribitylamino)uracil => 5-Amino-5-(4-hydroxybenzyl)-6-(D-ribitylimino)-5,6-dihydrouracil. 5-Amino-6-(1-D-ribitylamino)uracil + L-Tyrosine + S-Adenosyl-L-methionine <=> 5-Amino-5-(4-hydroxybenzyl)-6-(D-ribitylimino)-5,6-dihydrouracil + Iminoglycine + L-Methionine + 5'-Deoxyadenosine (R12161, EC 2.5.1.147). Catalysed by 5-amino-6-(D-ribitylamino)uracil---L-tyrosine 4-hydroxyphenyl transferase: cofH (K6T25_08820).
2) 5-Amino-5-(4-hydroxybenzyl)-6-(D-ribitylimino)-5,6-dihydrouracil => 7,8-Didemethyl-8-hydroxy-5-deazariboflavin. 5-Amino-5-(4-hydroxybenzyl)-6-(D-ribitylimino)-5,6-dihydrouracil + S-Adenosyl-L-methionine <=> 7,8-Didemethyl-8-hydroxy-5-deazariboflavin + Ammonia + L-Methionine + 5'-Deoxyadenosine (R12162, EC 4.3.1.32). Catalysed by 7,8-didemethyl-8-hydroxy-5-deazariboflavin synthase: cofG (K6T25_09565).
3) New starting compound: (2S)-2-Phospholactate => (2S)-Lactyl-2-diphospho-5'-guanosine. (2S)-2-Phospholactate + GTP <=> (2S)-Lactyl-2-diphospho-5'-guanosine + Diphosphate (R09397, EC 2.7.7.68). Catalysed by 2-phospho-L-lactate/phosphoenolpyruvate guanylyltransferase: K6T25_09555.
4) (2S)-Lactyl-2-diphospho-5'-guanosine + 7,8-Didemethyl-8-hydroxy-5-deazariboflavin => Coenzyme F420-0. 7,8-Didemethyl-8-hydroxy-5-deazariboflavin + (2S)-Lactyl-2-diphospho-5'-guanosine <=> Coenzyme F420-0 + GMP (R09398, EC 2.7.8.28). Catalysed by LPPG:FO 2-phospho-L-lactate transferase: cofD (K6T25_00130).
5) Coenzyme F420-0 => Coenzyme F420-1. Coenzyme F420-0 + GTP + L-Glutamate <=> Coenzyme F420-1 + GDP + Orthophosphate (R09399, EC 6.3.2.31). Catalysed by coenzyme F420-0:L-glutamate ligase / coenzyme F420-1:gamma-L-glutamate ligase: K6T25_08040.
6) Coenzyme F420-1 => Coenzyme F420. Coenzyme F420-1 + GTP + L-Glutamate <=> Coenzyme F420 + GDP + Orthophosphate (R09400, EC 6.3.2.34). Catalysed by coenzyme F420-0:L-glutamate ligase / coenzyme F420-1:gamma-L-glutamate ligase: K6T25_08040.

[Pyrimidine ribonucleotide biosynthesis, UMP => UDP/UTP,CDP/CTP (module M00052, complete in this genome)]
1) UMP <=> UDP. ATP + UMP <=> ADP + UDP (R00158, EC 2.7.4.22). Catalysed by uridylate kinase: pyrH (K6T25_08320).
2) UDP <=> UTP. ATP + UDP <=> ADP + UTP (R00156, EC 2.7.4.6). Catalysed by nucleoside-diphosphate kinase: ndk (K6T25_00140).
3) UTP => CTP. ATP + UTP + Ammonia <=> ADP + Orthophosphate + CTP (R00571, EC 6.3.4.2). Catalysed by CTP synthase: pyrG (K6T25_09535). Alternatively: ATP + UTP + L-Glutamine + H2O <=> ADP + Orthophosphate + CTP + L-Glutamate (R00573, EC 6.3.4.2). Catalysed by CTP synthase: pyrG.
4) CTP <=> CDP. ATP + CDP <=> ADP + CTP (R00570, EC 2.7.4.6). Catalysed by nucleoside-diphosphate kinase: ndk.

[Molybdenum cofactor biosynthesis, GTP => molybdenum cofactor (module M00880, complete in this genome)]
1) GTP => (8S)-3',8-Cyclo-7,8-dihydroguanosine 5'-triphosphate. GTP + S-Adenosyl-L-methionine + Reduced acceptor <=> (8S)-3',8-Cyclo-7,8-dihydroguanosine 5'-triphosphate + 5'-Deoxyadenosine + L-Methionine + Acceptor (R09394, EC 4.1.99.22). Catalysed by GTP 3',8-cyclase: moaA (K6T25_00025).
2) (8S)-3',8-Cyclo-7,8-dihydroguanosine 5'-triphosphate => Precursor Z. (8S)-3',8-Cyclo-7,8-dihydroguanosine 5'-triphosphate + H2O <=> Precursor Z + Diphosphate (R11372, EC 4.6.1.17). Catalysed by cyclic pyranopterin monophosphate synthase: moaC (K6T25_10935).
3) Precursor Z => Molybdopterin. Precursor Z + 2 Thiocarboxy-[sulfur-carrier protein] <=> Molybdopterin + 2 Sulfur-carrier protein (R09395, EC 2.8.1.12). Catalysed by molybdopterin synthase catalytic subunit: K6T25_08325.
4) Molybdopterin => Adenylated molybdopterin. ATP + Molybdopterin <=> Diphosphate + Adenylated molybdopterin (R09726, EC 2.7.7.75). Catalysed by molybdopterin adenylyltransferase: K6T25_09385.
5) Adenylated molybdopterin => Molybdoenzyme molybdenum cofactor. Adenylated molybdopterin + Molybdate <=> Molybdoenzyme molybdenum cofactor + AMP + H2O (R09735, EC 2.10.1.1). Catalysed by molybdopterin molybdotransferase: K6T25_09435, K6T25_09440.

[Adenine ribonucleotide biosynthesis, IMP => ADP,ATP (module M00049, complete in this genome)]
1) IMP => N6-(1,2-Dicarboxyethyl)-AMP. GTP + IMP + L-Aspartate <=> GDP + Orthophosphate + N6-(1,2-Dicarboxyethyl)-AMP (R01135, EC 6.3.4.4). Catalysed by adenylosuccinate synthase: K6T25_10095.
2) N6-(1,2-Dicarboxyethyl)-AMP => AMP. N6-(1,2-Dicarboxyethyl)-AMP <=> Fumarate + AMP (R01083, EC 4.3.2.2). Catalysed by adenylosuccinate lyase: purB (K6T25_00810).
3) AMP => ADP. ATP + AMP <=> 2 ADP (R00127, EC 2.7.4.3). Catalysed by adenylate kinase: K6T25_02485; adenylate kinase: K6T25_12340.
4) ADP => ATP. ATP + NDP <=> ADP + Nucleoside triphosphate (R00331, EC 2.7.4.6). Catalysed by nucleoside-diphosphate kinase: ndk.

[Heme biosynthesis, archaea, siroheme => heme (module M00847, complete in this genome)]
1) Siroheme => 12,18-Didecarboxysiroheme. Siroheme <=> 12,18-Didecarboxysiroheme + 2 CO2 (R12000, EC 4.1.1.111). Catalysed by siroheme decarboxylase: K6T25_08925, K6T25_09190.
2) 12,18-Didecarboxysiroheme <=> Fe-coproporphyrin III (R12001). Catalysed by Fe-coproporphyrin III synthase: K6T25_13610.
3) Fe-coproporphyrin III => Heme. Fe-coproporphyrin III + 2 S-Adenosyl-L-methionine <=> Heme + 2 CO2 + 2 5'-Deoxyadenosine + 2 L-Methionine (R12002, EC 1.3.98.6). Catalysed by AdoMet-dependent heme synthase: K6T25_13595. Alternatively: Fe-coproporphyrin III + 2 Hydrogen peroxide <=> Heme + 2 CO2 + 4 H2O (R11522, EC 1.3.98.5). Catalysed by hydrogen peroxide-dependent heme synthase: K6T25_08300.

[Siroheme biosynthesis, glutamyl-tRNA => siroheme (module M00846, partly present)]
1) L-Glutamyl-tRNA(Glu) => (S)-4-Amino-5-oxopentanoate. L-Glutamyl-tRNA(Glu) + NADPH + H+ <=> (S)-4-Amino-5-oxopentanoate + tRNA(Glu) + NADP+ (R04109, EC 1.2.1.70). Catalysed by glutamyl-tRNA reductase: hemA (K6T25_08935).
2) (S)-4-Amino-5-oxopentanoate => 5-Aminolevulinate. 5-Aminolevulinate <=> (S)-4-Amino-5-oxopentanoate (R02272, EC 5.4.3.8). Catalysed by glutamate-1-semialdehyde 2,1-aminomutase: K6T25_06340.
3) 5-Aminolevulinate => Porphobilinogen. 2 5-Aminolevulinate <=> Porphobilinogen + 2 H2O (R00036, EC 4.2.1.24). Catalysed by porphobilinogen synthase: hemB (K6T25_07970).
4) Porphobilinogen => Hydroxymethylbilane. 4 Porphobilinogen + H2O <=> Hydroxymethylbilane + 4 Ammonia (R00084, EC 2.5.1.61). Catalysed by hydroxymethylbilane synthase: hemC (K6T25_06320).
5) Hydroxymethylbilane => Uroporphyrinogen III. Hydroxymethylbilane <=> Uroporphyrinogen III + H2O (R03165, EC 4.2.1.75). Catalysed by uroporphyrinogen-III synthase: K6T25_06330.
6) Uroporphyrinogen III => Precorrin 2. 2 S-Adenosyl-L-methionine + Uroporphyrinogen III <=> 2 S-Adenosyl-L-homocysteine + Precorrin 2 (R03194, EC 2.1.1.107). Catalysed by uroporphyrin-III C-methyltransferase: cobA (K6T25_06325).
7) Precorrin 2 => Sirohydrochlorin. Precorrin 2 + NAD+ <=> Sirohydrochlorin + NADH + H+ (R03947, EC 1.3.1.76). Catalysed by precorrin-2 dehydrogenase: K6T25_08930.
8) Sirohydrochlorin => Siroheme. Reaction R02864. No gene is listed for this step.

[Menaquinone biosynthesis, chorismate (+ polyprenyl-PP) => menaquinol (module M00116, partly present)]
1) Chorismate <=> Isochorismate (R01717, EC 5.4.4.2). Catalysed by menaquinone-specific isochorismate synthase: K6T25_10370.
2) Isochorismate => 2-Succinyl-5-enolpyruvyl-6-hydroxy-3-cyclohexene-1-carboxylate. Isochorismate + 2-Oxoglutarate <=> 2-Succinyl-5-enolpyruvyl-6-hydroxy-3-cyclohexene-1-carboxylate + CO2 (R08165, EC 2.2.1.9). Catalysed by 2-succinyl-5-enolpyruvyl-6-hydroxy-3-cyclohexene-1-carboxylate synthase: menD (K6T25_11220).
3) 2-Succinyl-5-enolpyruvyl-6-hydroxy-3-cyclohexene-1-carboxylate => (1R,6R)-6-Hydroxy-2-succinylcyclohexa-2,4-diene-1-carboxylate. Reaction R08166. No gene is listed for this step.
4) (1R,6R)-6-Hydroxy-2-succinylcyclohexa-2,4-diene-1-carboxylate => 2-Succinylbenzoate. 2-Succinylbenzoate + H2O <=> (1R,6R)-6-Hydroxy-2-succinylcyclohexa-2,4-diene-1-carboxylate (R04031, EC 4.2.1.113). Catalysed by o-succinylbenzoate synthase: K6T25_11240.
5) 2-Succinylbenzoate => 2-Succinylbenzoyl-CoA. ATP + 2-Succinylbenzoate + CoA <=> AMP + Diphosphate + 2-Succinylbenzoyl-CoA (R04030, EC 6.2.1.26). Catalysed by o-succinylbenzoate---CoA ligase: K6T25_10950.
6) 2-Succinylbenzoyl-CoA => 1,4-Dihydroxy-2-naphthoyl-CoA. 2-Succinylbenzoyl-CoA <=> 1,4-Dihydroxy-2-naphthoyl-CoA + H2O (R07263, EC 4.1.3.36). Catalysed by naphthoate synthase: K6T25_11230.
7) 1,4-Dihydroxy-2-naphthoyl-CoA => 1,4-Dihydroxy-2-naphthoate. Reaction R07262. No gene is listed for this step.
8) 1,4-Dihydroxy-2-naphthoate + all-trans-Polyprenyl diphosphate => Demethylmenaquinol. all-trans-Polyprenyl diphosphate + 1,4-Dihydroxy-2-naphthoate <=> Demethylmenaquinol + Diphosphate + CO2 (R10757, EC 2.5.1.74). Catalysed by 1,4-dihydroxy-2-naphthoate polyprenyltransferase: K6T25_11235.
9) Demethylmenaquinol => Menaquinol. Reaction R09736. No gene is listed for this step.

[Cobalamin biosynthesis, cobyrinate a,c-diamide => cobalamin (module M00122, partly present)]
1) Cob(II)yrinate a,c diamide => Adenosyl cobyrinate a,c diamide. 2 ATP + 2 Cob(II)yrinate a,c diamide + [Reduced NADPH---hemoprotein reductase] <=> 2 Triphosphate + 2 Adenosyl cobyrinate a,c diamide + [Oxidized NADPH---hemoprotein reductase] (R12184, EC 2.5.1.17). Catalysed by cob(I)alamin adenosyltransferase: K6T25_03845; cob(I)alamin adenosyltransferase: K6T25_05355.
2) Adenosyl cobyrinate a,c diamide => Adenosyl cobyrinate hexaamide. Adenosyl cobyrinate a,c diamide + 4 L-Glutamine + 4 ATP + 4 H2O <=> Adenosyl cobyrinate hexaamide + 4 L-Glutamate + 4 Orthophosphate + 4 ADP (R05225, EC 6.3.5.10). Catalysed by adenosylcobyric acid synthase: K6T25_05360.
3) Adenosyl cobyrinate hexaamide => Adenosyl cobinamide. ATP + Adenosyl cobyrinate hexaamide + (R)-1-Aminopropan-2-ol <=> ADP + Orthophosphate + Adenosyl cobinamide (R07302, EC 6.3.1.10). Catalysed by adenosylcobinamide-phosphate synthase: K6T25_05335.
4) Adenosyl cobinamide => Adenosyl cobinamide phosphate. Reaction R05221 or R06558. No gene is listed for this step.
  Alternative to steps 3-4: Adenosyl cobyrinate hexaamide => Adenosyl cobinamide phosphate. Adenosyl cobyrinate hexaamide + D-1-Aminopropan-2-ol O-phosphate + ATP <=> Adenosyl cobinamide phosphate + ADP + Orthophosphate (R06529, EC 6.3.1.10). Catalysed by adenosylcobinamide-phosphate synthase: K6T25_05335.
5) Adenosyl cobinamide phosphate => Adenosine-GDP-cobinamide. Reaction R05222. No gene is listed for this step.
6) New starting compound: Dimethylbenzimidazole => N1-(5-Phospho-alpha-D-ribosyl)-5,6-dimethylbenzimidazole. Reaction R04148. No gene is listed for this step.
7) N1-(5-Phospho-alpha-D-ribosyl)-5,6-dimethylbenzimidazole => alpha-Ribazole. Reaction R04594. No gene is listed for this step.
8) Adenosine-GDP-cobinamide + alpha-Ribazole => Cobamide coenzyme. Cobamide coenzyme + GMP <=> Adenosine-GDP-cobinamide + alpha-Ribazole (R05223, EC 2.7.8.26). Catalysed by adenosylcobinamide-GDP ribazoletransferase: cobS (K6T25_05340).

[Riboflavin biosynthesis, fungi, GTP => riboflavin/FMN/FAD (module M00911, partly present)]
1) GTP => 2,5-Diamino-6-(5-phospho-D-ribosylamino)pyrimidin-4(3H)-one. Reaction R00425. No gene is listed for this step.
2) 2,5-Diamino-6-(5-phospho-D-ribosylamino)pyrimidin-4(3H)-one => 2,5-Diamino-6-(5-phospho-D-ribitylamino)pyrimidin-4(3H)-one. 2,5-Diamino-6-(5-phospho-D-ribosylamino)pyrimidin-4(3H)-one + NADH + H+ <=> 2,5-Diamino-6-(5-phospho-D-ribitylamino)pyrimidin-4(3H)-one + NAD+ (R09375, EC 1.1.1.302). Catalysed by 2,5-diamino-6-(ribosylamino)-4(3H)-pyrimidinone 5'-phosphate reductase: K6T25_10900. Alternatively: 2,5-Diamino-6-(5-phospho-D-ribosylamino)pyrimidin-4(3H)-one + NADPH + H+ <=> 2,5-Diamino-6-(5-phospho-D-ribitylamino)pyrimidin-4(3H)-one + NADP+ (R09376, EC 1.1.1.302). Catalysed by 2,5-diamino-6-(ribosylamino)-4(3H)-pyrimidinone 5'-phosphate reductase: K6T25_10900.
3) 2,5-Diamino-6-(5-phospho-D-ribitylamino)pyrimidin-4(3H)-one => 5-Amino-6-(5'-phospho-D-ribitylamino)uracil. Reaction R09377. No gene is listed for this step.
4) 5-Amino-6-(5'-phospho-D-ribitylamino)uracil => 5-Amino-6-(1-D-ribitylamino)uracil. Reaction R07280. No gene is listed for this step.
5) New starting compound: D-Ribulose 5-phosphate => L-3,4-Dihydroxybutan-2-one 4-phosphate. D-Ribulose 5-phosphate <=> L-3,4-Dihydroxybutan-2-one 4-phosphate + Formate (R07281, EC 4.1.99.12). Catalysed by 3,4-dihydroxy 2-butanone 4-phosphate synthase: ribB (K6T25_03395).
6) 5-Amino-6-(1-D-ribitylamino)uracil + L-3,4-Dihydroxybutan-2-one 4-phosphate => 6,7-Dimethyl-8-(D-ribityl)lumazine. 5-Amino-6-(1-D-ribitylamino)uracil + L-3,4-Dihydroxybutan-2-one 4-phosphate <=> 6,7-Dimethyl-8-(D-ribityl)lumazine + 2 H2O + Orthophosphate (R04457, EC 2.5.1.78). Catalysed by 6,7-dimethyl-8-ribityllumazine synthase: ribH (K6T25_09880).
7) 6,7-Dimethyl-8-(D-ribityl)lumazine => Riboflavin. 2 6,7-Dimethyl-8-(D-ribityl)lumazine <=> Riboflavin + 5-Amino-6-(1-D-ribitylamino)uracil (R00066, EC 2.5.1.9). Catalysed by riboflavin synthase: K6T25_04545.
8) Riboflavin => FMN. Reaction R00549. No gene is listed for this step.
9) FMN => FAD. Reaction R00161. No gene is listed for this step.

[Pantothenate biosynthesis, valine/L-aspartate => pantothenate (module M00119, partly present)]
1) L-Valine <=> 3-Methyl-2-oxobutanoic acid. L-Valine + 2-Oxoglutarate <=> 3-Methyl-2-oxobutanoic acid + L-Glutamate (R01214, EC 2.6.1.42). Catalysed by branched-chain amino acid aminotransferase: K6T25_03380, K6T25_05755.
2) 3-Methyl-2-oxobutanoic acid => 2-Dehydropantoate. Reaction R01226 (panB), as in step 1 of module M00914.
3) 2-Dehydropantoate => (R)-Pantoate. Reaction R02472 (K6T25_06450), as in step 2 of module M00914.
4) New starting compound: L-Aspartate => beta-Alanine. L-Aspartate <=> beta-Alanine + CO2 (R00489, EC 4.1.1.11). Catalysed by tyrosine decarboxylase / aspartate 1-decarboxylase: mfnA (K6T25_00945).
5) (R)-Pantoate + beta-Alanine => Pantothenate. Reaction R02473. No gene is listed for this step.

[Thiamine biosynthesis, archaea, AIR (+ NAD+) => TMP/TPP (module M00896, partly present)]
1) Glycine + NAD+ => ADP-5-ethyl-4-methylthiazole-2-carboxylate. NAD+ + Glycine + Hydrogen sulfide <=> Nicotinamide + ADP-5-ethyl-4-methylthiazole-2-carboxylate + 3 H2O (R12026, EC 2.4.2.59). Catalysed by sulfide-dependent adenosine diphosphate thiazole synthase: K6T25_14540.
2) ADP-5-ethyl-4-methylthiazole-2-carboxylate => 2-(2-Carboxy-4-methylthiazol-5-yl)ethyl phosphate. Reaction R10711. No gene is listed for this step.
3) New starting compound: Aminoimidazole ribotide => 4-Amino-2-methyl-5-(phosphooxymethyl)pyrimidine. Reaction R03472. No gene is listed for this step.
4) 4-Amino-2-methyl-5-(phosphooxymethyl)pyrimidine => 4-Amino-5-hydroxymethyl-2-methylpyrimidine diphosphate. ATP + 4-Amino-2-methyl-5-(phosphooxymethyl)pyrimidine <=> ADP + 4-Amino-5-hydroxymethyl-2-methylpyrimidine diphosphate (R04509, EC 2.7.4.7). Catalysed by hydroxymethylpyrimidine kinase / phosphomethylpyrimidine kinase / thiamine-phosphate diphosphorylase: thiD (K6T25_14535).
5) 4-Amino-5-hydroxymethyl-2-methylpyrimidine diphosphate + 2-(2-Carboxy-4-methylthiazol-5-yl)ethyl phosphate => Thiamin monophosphate. 4-Amino-5-hydroxymethyl-2-methylpyrimidine diphosphate + 2-(2-Carboxy-4-methylthiazol-5-yl)ethyl phosphate <=> Thiamin monophosphate + Diphosphate + CO2 (R10712, EC 2.5.1.3). Catalysed by hydroxymethylpyrimidine kinase / phosphomethylpyrimidine kinase / thiamine-phosphate diphosphorylase: thiD.
6) Thiamin monophosphate => Thiamin diphosphate. ATP + Thiamin monophosphate <=> ADP + Thiamin diphosphate (R00617, EC 2.7.4.16). Catalysed by thiamine-monophosphate kinase: thiL (K6T25_08340).

[C1-unit interconversion, prokaryotes (module M00140, partly present)]
1) Tetrahydrofolate => 5,10-Methylenetetrahydrofolate. 5,10-Methylenetetrahydrofolate + Glycine + H2O <=> Tetrahydrofolate + L-Serine (R00945, EC 2.1.2.1). Catalysed by glycine hydroxymethyltransferase: K6T25_14820.
2) 5,10-Methylenetetrahydrofolate <=> 5,10-Methenyltetrahydrofolate. 5,10-Methylenetetrahydrofolate + NADP+ <=> 5,10-Methenyltetrahydrofolate + NADPH (R01220, EC 1.5.1.5). Catalysed by methylenetetrahydrofolate dehydrogenase (NADP+) / methenyltetrahydrofolate cyclohydrolase: K6T25_14825.
3) 5,10-Methenyltetrahydrofolate <=> 10-Formyltetrahydrofolate. 5,10-Methenyltetrahydrofolate + H2O <=> 10-Formyltetrahydrofolate + H+ (R01655, EC 3.5.4.9). Catalysed by methylenetetrahydrofolate dehydrogenase (NADP+) / methenyltetrahydrofolate cyclohydrolase: K6T25_14825.
4) 10-Formyltetrahydrofolate => Tetrahydrofolate. Reaction R00943. No gene is listed for this step.

[Lipoic acid biosynthesis, plants and bacteria, octanoyl-ACP => dihydrolipoyl-E2/H (module M00881, partly present)]
1) Octanoyl-[acp] => [Lipoyl-carrier protein E2]-N6-octanoyl-L-lysine. Reaction R12427. No gene is listed for this step.
2) [Lipoyl-carrier protein E2]-N6-octanoyl-L-lysine => Enzyme N6-(dihydrolipoyl)lysine. [Lipoyl-carrier protein E2]-N6-octanoyl-L-lysine + [Fe-S] cluster scaffold protein carrying a [4Fe-4S]2+ cluster + 2 S-Adenosyl-L-methionine + 2 Reduced [2Fe-2S] ferredoxin + 8 H+ <=> Enzyme N6-(dihydrolipoyl)lysine + [Fe-S] cluster scaffold protein + 2 Hydrogen sulfide + 4 Fe2+ + 2 L-Methionine + 2 5'-Deoxyadenosine + 2 Oxidized [2Fe-2S] ferredoxin (R12423, EC 2.8.1.8). Catalysed by lipoyl synthase: lipA (K6T25_07475).
3) From the substrate of step 1: Octanoyl-[acp] => [Glycine cleavage system H]-N6-octanoyl-L-lysine. Reaction R12428. No gene is listed for this step.
4) [Glycine cleavage system H]-N6-octanoyl-L-lysine => Dihydrolipoylprotein. [Glycine cleavage system H]-N6-octanoyl-L-lysine + [Fe-S] cluster scaffold protein carrying a [4Fe-4S]2+ cluster + 2 S-Adenosyl-L-methionine + 2 Reduced [2Fe-2S] ferredoxin + 8 H+ <=> Dihydrolipoylprotein + [Fe-S] cluster scaffold protein + 2 Hydrogen sulfide + 4 Fe2+ + 2 L-Methionine + 2 5'-Deoxyadenosine + 2 Oxidized [2Fe-2S] ferredoxin (R12424, EC 2.8.1.8). Catalysed by lipoyl synthase: lipA.

[Further reactions]
  Sirohydrochlorin => Cobalt-sirohydrochlorin. Sirohydrochlorin + Cobalt ion <=> Cobalt-sirohydrochlorin + 2 H+ (R05807, EC 4.99.1.3). Catalysed by sirohydrochlorin cobaltochelatase: K6T25_10115.
  Cobyrinate => Cob(II)yrinate a,c diamide. Cobyrinate + 2 L-Glutamine + 2 ATP + 2 H2O <=> Cob(II)yrinate a,c diamide + 2 L-Glutamate + 2 ADP + 2 Orthophosphate (R05815, EC 6.3.5.11). Catalysed by cobyrinic acid a,c-diamide synthase: K6T25_05325.
  Hydrogenobyrinate => Hydrogenobyrinate a,c diamide. Hydrogenobyrinate + 2 L-Glutamine + 2 ATP + 2 H2O <=> Hydrogenobyrinate a,c diamide + 2 Orthophosphate + 2 L-Glutamate + 2 ADP (R05224, EC 6.3.5.9). Catalysed by cobyrinic acid a,c-diamide synthase: K6T25_05325.
  L-Glutamate => L-Glutamyl-tRNA(Glu). tRNA(Glu) + L-Glutamate + ATP <=> L-Glutamyl-tRNA(Glu) + Diphosphate + AMP (R05578, EC 6.1.1.17). Catalysed by glutamyl-tRNA synthetase: K6T25_13955.
  3-Ketoglutaryl-[acp] methyl ester => 3-Hydroxyglutaryl-[acp] methyl ester. 3-Ketoglutaryl-[acp] methyl ester + NADPH + H+ <=> 3-Hydroxyglutaryl-[acp] methyl ester + NADP+ (R10116, EC 1.1.1.100). Catalysed by 3-oxoacyl-[acyl-carrier protein] reductase: K6T25_05125, K6T25_05995.
  3-Ketopimeloyl-[acp] methyl ester => 3-Hydroxypimeloyl-[acp] methyl ester. 3-Ketopimeloyl-[acp] methyl ester + NADPH + H+ <=> 3-Hydroxypimeloyl-[acp] methyl ester + NADP+ (R10120, EC 1.1.1.100). Catalysed by 3-oxoacyl-[acyl-carrier protein] reductase: K6T25_05125, K6T25_05995.
  3-Hydroxy-L-kynurenine => 3-Hydroxyanthranilate. 3-Hydroxy-L-kynurenine + H2O <=> 3-Hydroxyanthranilate + L-Alanine (R02668, EC 3.7.1.3). Catalysed by kynureninase: K6T25_11110.
  Deamino-NAD+ => NAD+. ATP + Deamino-NAD+ + Ammonia <=> AMP + Diphosphate + NAD+ (R00189, EC 6.3.1.5). Catalysed by NAD+ synthase: K6T25_08170.
  6-(Hydroxymethyl)-7,8-dihydropterin => Dihydropteroate. 6-(Hydroxymethyl)-7,8-dihydropterin + 4-Aminobenzoate <=> Dihydropteroate + H2O (R03066, EC 2.5.1.15). Catalysed by dihydropteroate synthase: folP (K6T25_13935).
  6-Hydroxymethyl-7,8-dihydropterin diphosphate => Dihydropteroate. 6-Hydroxymethyl-7,8-dihydropterin diphosphate + 4-Aminobenzoate <=> Diphosphate + Dihydropteroate (R03067, EC 2.5.1.15). Catalysed by dihydropteroate synthase: folP.
  Dihydrofolate <=> Tetrahydrofolate. Tetrahydrofolate + NAD+ <=> Dihydrofolate + NADH + H+ (R00936, EC 1.5.1.3). Catalysed by dihydrofolate reductase: K6T25_11175, K6T25_11855.
  Dihydrofolate <=> Tetrahydrofolate. Tetrahydrofolate + NADP+ <=> Dihydrofolate + NADPH + H+ (R00939, EC 1.5.1.3). Catalysed by dihydrofolate reductase: K6T25_11175, K6T25_11855.
  D-Glucose 1-phosphate => UDP-glucose. UTP + D-Glucose 1-phosphate <=> Diphosphate + UDP-glucose (R00289, EC 2.7.7.9). Catalysed by UTP--glucose-1-phosphate uridylyltransferase: galU (K6T25_01920).
  UDP-glucose => UDP-glucuronate. UDP-glucose + H2O + 2 NAD+ <=> UDP-glucuronate + 2 NADH + 2 H+ (R00286, EC 1.1.1.22). Catalysed by UDPglucose 6-dehydrogenase: K6T25_01935.
  L-Tyrosine => Tyramine. L-Tyrosine <=> Tyramine + CO2 (R00736, EC 4.1.1.25). Catalysed by tyrosine decarboxylase / aspartate 1-decarboxylase: mfnA.
  3-Aminopropanal => beta-Alanine. 3-Aminopropanal + NAD+ + H2O <=> beta-Alanine + NADH + H+ (R00904, EC 1.2.1.3). Catalysed by aldehyde dehydrogenase (NAD+): K6T25_05835.
  Dihydrolipoylprotein => Enzyme N6-(dihydrolipoyl)lysine. Dihydrolipoylprotein + Lipoyl-carrier protein E2 <=> Glycine cleavage system H + Enzyme N6-(dihydrolipoyl)lysine (R12432, EC 2.3.1.204). Catalysed by lipoyl-[GcvH]:protein N-lipoyltransferase: K6T25_07805.
  D-Ribose 5-phosphate + D-Glyceraldehyde 3-phosphate + L-Glutamine => Pyridoxal phosphate. D-Ribose 5-phosphate + D-Glyceraldehyde 3-phosphate + L-Glutamine <=> Pyridoxal phosphate + L-Glutamate + 3 H2O + Orthophosphate (R10089, EC 4.3.3.6). Catalysed by pyridoxal 5'-phosphate synthase pdxS subunit: pdxS (K6T25_01800); pyridoxal 5'-phosphate synthase pdxT subunit: pdxT (K6T25_04440).
  Heme => Heme O. Heme + H2O + trans,trans-Farnesyl diphosphate <=> Heme O + Diphosphate (R07411, EC 2.5.1.141). Catalysed by heme o synthase: cyoE (K6T25_09755).
  Heme O => Heme A. Heme O + H2O + 2 Acceptor <=> Heme A + 2 Reduced acceptor (R07412, EC 1.17.99.9). Catalysed by heme a synthase: K6T25_01085.
  7,8-Dihydroneopterin 3'-triphosphate => 6-Pyruvoyltetrahydropterin. 7,8-Dihydroneopterin 3'-triphosphate <=> 6-Pyruvoyltetrahydropterin + Triphosphate (R04286, EC 4.2.3.12). Catalysed by 6-pyruvoyltetrahydropterin/6-carboxytetrahydropterin synthase: K6T25_06920.
  4-Methyl-5-(2-phosphooxyethyl)thiazole + 4-Amino-5-hydroxymethyl-2-methylpyrimidine diphosphate => Thiamin monophosphate. 4-Amino-5-hydroxymethyl-2-methylpyrimidine diphosphate + 4-Methyl-5-(2-phosphooxyethyl)thiazole <=> Diphosphate + Thiamin monophosphate (R03223, EC 2.5.1.3). Catalysed by hydroxymethylpyrimidine kinase / phosphomethylpyrimidine kinase / thiamine-phosphate diphosphorylase: thiD.
  NAD+ => NADP+. ATP + NAD+ <=> ADP + NADP+ (R00104, EC 2.7.1.23). Catalysed by NAD+ kinase: K6T25_02805, K6T25_03765.
  Dihydrofolate <=> Folate. Dihydrofolate + NAD+ <=> Folate + NADH + H+ (R02235, EC 1.5.1.3). Catalysed by dihydrofolate reductase: K6T25_11175, K6T25_11855.
  Folate => Tetrahydrofolate. Tetrahydrofolate + 2 NAD+ <=> Folate + 2 NADH + 2 H+ (R00937, EC 1.5.1.3). Catalysed by dihydrofolate reductase: K6T25_11175, K6T25_11855.
  Folate => Tetrahydrofolate. Tetrahydrofolate + 2 NADP+ <=> Folate + 2 NADPH + 2 H+ (R00940, EC 1.5.1.3). Catalysed by dihydrofolate reductase: K6T25_11175, K6T25_11855.
  Dihydrofolate <=> Folate. Dihydrofolate + NADP+ <=> Folate + NADPH + H+ (R02236, EC 1.5.1.3). Catalysed by dihydrofolate reductase: K6T25_11175, K6T25_11855.
  4-Amino-5-hydroxymethyl-2-methylpyrimidine => 4-Amino-2-methyl-5-(phosphooxymethyl)pyrimidine. ATP + 4-Amino-5-hydroxymethyl-2-methylpyrimidine <=> ADP + 4-Amino-2-methyl-5-(phosphooxymethyl)pyrimidine (R03471, EC 2.7.1.49). Catalysed by hydroxymethylpyrimidine kinase / phosphomethylpyrimidine kinase / thiamine-phosphate diphosphorylase: thiD.
  Enzyme N6-(dihydrolipoyl)lysine <=> Enzyme N6-(lipoyl)lysine. Enzyme N6-(dihydrolipoyl)lysine + NAD+ <=> Enzyme N6-(lipoyl)lysine + NADH + H+ (R07618, EC 1.8.1.4). Catalysed by dihydrolipoyl dehydrogenase: lpdA (K6T25_07870).
  L-Methionine => S-Adenosyl-L-methionine. Orthophosphate + Diphosphate + S-Adenosyl-L-methionine <=> ATP + L-Methionine + H2O (R00177, EC 2.5.1.6). Catalysed by S-adenosylmethionine synthetase: K6T25_11625.
  Nicotinate => Nicotinate D-ribonucleotide. Nicotinate D-ribonucleotide + Diphosphate + ADP + Orthophosphate <=> Nicotinate + 5-Phospho-alpha-D-ribose 1-diphosphate + ATP + H2O + H+ (R01724, EC 6.3.4.21). Catalysed by nicotinate phosphoribosyltransferase: K6T25_07830.
  Cob(I)alamin => Cobamide coenzyme. ATP + Cob(I)alamin <=> Triphosphate + Cobamide coenzyme (R01492, EC 2.5.1.17). Catalysed by cob(I)alamin adenosyltransferase: K6T25_03845; cob(I)alamin adenosyltransferase: K6T25_05355.
  Octanoic acid => [Lipoyl-carrier protein E2]-N6-octanoyl-L-lysine. ATP + Octanoic acid + Lipoyl-carrier protein E2 <=> [Lipoyl-carrier protein E2]-N6-octanoyl-L-lysine + AMP + Diphosphate (R12429, EC 6.3.1.20). Catalysed by lipoate---protein ligase: K6T25_04500.
  7,8-Dihydrobiopterin => Tetrahydrobiopterin. Tetrahydrobiopterin + NADP+ <=> 7,8-Dihydrobiopterin + NADPH + H+ (R11765, EC 1.5.1.3). Catalysed by dihydrofolate reductase: K6T25_11175, K6T25_11855.

[Modules complete in this genome]
  Adenine ribonucleotide biosynthesis, IMP => ADP,ATP (M00049)
  De novo pyrimidine biosynthesis, glutamine (+ PRPP) => UMP (M00051)
  Pyrimidine ribonucleotide biosynthesis, UMP => UDP/UTP,CDP/CTP (M00052)
  F420 biosynthesis, archaea (M00378)
  Heme biosynthesis, archaea, siroheme => heme (M00847)
  Molybdenum cofactor biosynthesis, GTP => molybdenum cofactor (M00880)
  Coenzyme A biosynthesis, archaea, 2-oxoisovalerate => 4-phosphopantoate => CoA (M00914)
  Pyridoxal phosphate biosynthesis, R5P + glyceraldehyde-3P + glutamine => pyridoxal-P (M00916)
